MAG4 (Sahak212/metabolic_models): UMP biosynthesis II
Organism: an organism or community that the file does not name
12 reactions and 11 genes.

- H2O + L-Glutamine → NH3 + L-Glutamate in the cytosol. L-Glutamine amidohydrolase (EC 6.3.5.5, 2.7.2.9), encoded by contig_2_811973_812536 and contig_2_200545_201252 and (contig_4_291678_288631 or contig_4_334090_337305) and contig_4_292738_291692 and contig_4_1070408_1069815 and contig_4_188156_188932.
- H2O + 2 ATP + L-Glutamine + H2CO3 → Phosphate + 2 H+ + 2 ADP + L-Glutamate + Carbamoylphosphate in the cytosol. hydrogen-carbonate:L-glutamine amido-ligase (ADP-forming, carbamate-phosphorylating) (EC 6.3.5.5, 2.7.2.9), encoded by (contig_4_291678_288631 or contig_4_334090_337305) and contig_4_292738_291692.
- Carbamoylphosphate + L-Aspartate ⇌ Phosphate + H+ + N-Carbamoyl-L-aspartate in the cytosol. Carbamoyl-phosphate:L-aspartate carbamoyltransferase (EC 2.1.3.2), no gene assigned.
- H2O + S-Dihydroorotate ⇌ H+ + N-Carbamoyl-L-aspartate in the cytosol. (S)-Dihydroorotate amidohydrolase (EC 3.5.2.3), encoded by contig_4_385887_384625.
- NH3 + 2 ATP + H2CO3 → Phosphate + 2 H+ + 2 ADP + Carbamoylphosphate in the cytosol. rxn07456 (EC 6.3.5.5, 2.7.2.9), encoded by (contig_4_291678_288631 or contig_4_334090_337305) and contig_4_292738_291692.
- S-Dihydroorotate + Ubiquinone-8 → Orotate + Ubiquinol-8 in the cytosol. (S)-dihydroorotate:quinone oxidoreductase (EC 1.3.98.1, 1.3.3.1), encoded by contig_4_383256_382354.
- PRPP + Orotate → PPi + H+ + Orotidylic acid in the cytosol. Orotidine-5'-phosphate:diphosphate phospho-alpha-D-ribosyl-transferase (EC 2.4.2.10), encoded by contig_4_376093_375521.
- H+ + Orotidylic acid → CO2 + UMP in the cytosol. orotidine-5'-phosphate carboxy-lyase (UMP-forming) (EC 4.1.1.23), encoded by contig_4_382204_381515.
- S-Dihydroorotate + Menaquinone 8 → Orotate + Menaquinol 8 in the cytosol. dihydroorotic acid (menaquinone-8) (EC 1.3.98.1, 1.3.3.1), encoded by contig_4_383256_382354.
- PRPP + 5-FU → PPi + 5-Fluorouridine monophosphate in the cytosol. 5-fluorouridine monophosphate:diphosphate phospho-alpha-D-ribosyl-transferase (EC 2.4.2.10), encoded by contig_4_376093_375521.
- Fumarate + S-Dihydroorotate → Succinate + Orotate in the cytosol. Fumarate dependent DHORD (EC 1.3.98.1, 1.3.3.1), encoded by contig_4_383256_382354.
- O2 + S-Dihydroorotate → H2O2 + Orotate in the cytosol. Dihydroorotate dehydrogenase (EC 1.3.98.1, 1.3.3.1), encoded by contig_4_383256_382354.